One subsystem of KBase model GCF_001941805.1, a genome-scale metabolic model of Acinetobacter junii: 14 reactions and 21 genes.
The model file names no subsystems; reactions are grouped by the subsystem or pathway that their identifiers have in BiGG, VMH, KEGG or MetaCyc, so a group may be only a fragment of its pathway.

- H+ [extracellular space] + Nitrite [extracellular space] <-> H+ [cytosol] + Nitrite [cytosol]. nitrite transport in via proton symport, reversible, encoded by BVL33_RS09130 and BVL33_RS12405.
- H2O [cytosol] + ATP [cytosol] + Cd2+ [cytosol] -> ADP [cytosol] + Phosphate [cytosol] + H+ [cytosol] + Cd2+ [extracellular space]. Cadmium-translocating P-type ATPase (EC 3.6.3.3, 3.6.3.46, 3.A.3.-.-), encoded by BVL33_RS06025 and BVL33_RS06435.
- O2 + FMNH2 + Sulfoacetate -> H2O + Glyoxalate + FMN + H+ + Sulfite in the cytosol. FMNH2-dependent monooxygenase (sulfoacetate), encoded by BVL33_RS01120.
- H2O [cytosol] + ATP [cytosol] + Fe2+ [extracellular space] -> ADP [cytosol] + Phosphate [cytosol] + H+ [cytosol] + Fe2+ [cytosol]. iron (II) transport via ABC system, encoded by BVL33_RS16170.
- H2O [cytosol] + ATP [cytosol] + Phosphate [extracellular space] <-> ADP [cytosol] + 2 Phosphate [cytosol] + H+ [cytosol]. phosphate-transporting ATPase (EC 3.6.3.27, 3.A.1.7.-, 7.3.2.1), encoded by BVL33_RS12885 and BVL33_RS12870 and BVL33_RS12880 and BVL33_RS12875 and BVL33_RS12890.
- H2O [cytosol] + ATP [cytosol] + Zn2+ [extracellular space] -> ADP [cytosol] + Phosphate [cytosol] + Zn2+ [cytosol] + H+ [cytosol]. zinc transport via ABC system (EC 3.A.1.15.-, 7.2.2.s), encoded by BVL33_RS00430 and BVL33_RS00420 and BVL33_RS00435.
- H2O [cytosol] + ATP [cytosol] + K+ [extracellular space] -> ADP [cytosol] + Phosphate [cytosol] + H+ [cytosol] + K+ [cytosol]. K(+)-importing ATPase (EC 3.6.3.10, 3.6.3.12, 7.2.2.d), encoded by BVL33_RS13980 or BVL33_RS13985 or BVL33_RS13975.
- O2 + Taurine + FMNH2 -> H2O + FMN + H+ + Sulfite + Aminoacetaldehyde in the cytosol. FMN-dependent monooxygenase (taurine) (EC 1.14.14.5), encoded by BVL33_RS01120.
- H2O [cytosol] + ATP [cytosol] + Sulfate [extracellular space] -> ADP [cytosol] + Phosphate [cytosol] + Sulfate [cytosol] + H+ [cytosol]. sulfate-transporting ATPase (EC 3.6.3.25), encoded by BVL33_RS07015 and BVL33_RS07020 and BVL33_RS07035 and BVL33_RS07025.
- H2O [cytosol] + ATP [cytosol] + fe3 [extracellular space] -> ADP [cytosol] + Phosphate [cytosol] + H+ [cytosol] + fe3 [cytosol]. ATP phosphohydrolase (ferric-ion-transporting) (EC 3.6.3.30, 7.2.2.e), no gene assigned.
- H2O [cytosol] + ATP [cytosol] + Hg2+ [cytosol] -> ADP [cytosol] + Phosphate [cytosol] + H+ [cytosol] + Hg2+ [extracellular space]. Mercury (Hg+2) ABC transporter, encoded by BVL33_RS06025 and BVL33_RS06435.
- O2 + FMNH2 + ethanesulfonate -> H2O + FMN + H+ + Acetaldehyde + Sulfite in the cytosol. FMNH2-dependent monooxygenase (ethanesulfonate), encoded by BVL33_RS01120.
- H2O [cytosol] + ATP [cytosol] + H2S2O3 [extracellular space] -> ADP [cytosol] + Phosphate [cytosol] + H+ [cytosol] + H2S2O3 [cytosol]. thiosulfate transport via ABC system (EC 3.6.3.25, 7.3.2.d), encoded by BVL33_RS07035 or BVL33_RS07015.
- O2 + FMNH2 + Isethionate -> H2O + FMN + H+ + Sulfite + Glycolaldehyde in the cytosol. FMNH2-dependent monooxygenase (EC 1.14.14.5), encoded by BVL33_RS01120.

Genes: BVL33_RS09130, BVL33_RS12405, BVL33_RS06025, BVL33_RS06435, BVL33_RS01120, BVL33_RS16170, BVL33_RS12885, BVL33_RS12870, BVL33_RS12880, BVL33_RS12875, BVL33_RS12890, BVL33_RS00430, BVL33_RS00420, BVL33_RS00435, BVL33_RS13980, BVL33_RS13985, BVL33_RS13975, BVL33_RS07015, BVL33_RS07020, BVL33_RS07035, BVL33_RS07025

Subsystem: Inorganic Ion Transport and Metabolism